SRR9220139.asm1 (Gibbons-Lab/2021_microbiome_course_data): Glycerolipid metabolism
Organism: an organism or community that the file does not name
3 reactions and 10 genes.
The model file names no subsystems; reactions are grouped by the subsystem or pathway that their identifiers have in BiGG, VMH, KEGG or MetaCyc, so a group may be only a fragment of its pathway.

1. Alcohol dehydrogenase  glycerol  NADP (ALCD19y), EC 1.1.1.2, 1.1.1.21, 1.1.1.372, 1.1.1.72
   D-Glyceraldehyde + H+ + NADPH <-> Glycerol + NADP+  (cytosol)
   Genes: k141_111_2 or k141_113_24 or k141_118_79 or k141_167_12 or k141_188_9 or k141_199_11

2. Dihydroxyacetone kinase (DHAK), EC 2.7.1.29
   ATP + Dihydroxyacetone -> ADP + Dihydroxyacetone phosphate + H+  (cytosol)
   Genes: k141_84_1 or k141_86_16

3. D-Glyceraldehyde dehydrogenase (GLYALDDr), EC 1.2.1.3
   D-Glyceraldehyde + H2O + NAD+ -> (R)-Glycerate + 2 H+ + NADH  (cytosol)
   Genes: k141_199_13 or k141_224_51

Genes: k141_111_2, k141_113_24, k141_118_79, k141_167_12, k141_188_9, k141_199_11, k141_84_1, k141_86_16, k141_199_13, k141_224_51